alpha-Linolenic acid metabolism - Clostridium sp. SY8519
KEGG pathway cls00592
Organism: Clostridium sp. SY8519 (Prokaryotes > Bacteria > Clostridia > Clostridium)
Derived from the reference map by orthology, which does not show that the pathway is active here.
Class: Metabolism > Lipid metabolism

Reactions:
3-Oxo-OPC8-CoA => OPC6-CoA. OPC6-CoA + Acetyl-CoA <=> CoA + 3-Oxo-OPC8-CoA (R07891, EC 2.3.1.16). Catalysed by acetyl-CoA acyltransferase: PaaJ (CXIVA_06960), PaaJ (CXIVA_10650).
3-Oxo-OPC6-CoA => OPC4-CoA. OPC4-CoA + Acetyl-CoA <=> CoA + 3-Oxo-OPC6-CoA (R07895, EC 2.3.1.16). Catalysed by acetyl-CoA acyltransferase: PaaJ.
3-Oxo-OPC4-CoA => (+)-7-Isojasmonic acid CoA. (+)-7-Isojasmonic acid CoA + Acetyl-CoA <=> CoA + 3-Oxo-OPC4-CoA (R07899, EC 2.3.1.16). Catalysed by acetyl-CoA acyltransferase: PaaJ.

Compounds on the reference map, across all species:
Phosphatidylcholine; (9S,13S,15Z)-12-Oxophyto-10,15-dienoate; (9Z,15Z)-(13S)-12,13-Epoxyoctadeca-9,11,15-trienoic acid; (9S,13S,15Z)-12-Oxo-10,11-dihydrophyto-15-enoate; 13(S)-HPOT; (9Z,12Z,15Z)-Octadecatrienoic acid; (-)-Jasmonic acid; 3-Hexenol; Methyl jasmonate; Stearidonic acid; Traumatic acid; Traumatin; 3-Hexenal; 12-Oxo-9(Z)-dodecenoic acid; 13(S)-HOT; (+)-7-Isojasmonic acid; (+)-7-Isomethyljasmonate; Etherolenic acid; Colnelenic acid; 9(S)-HPOT; 9-Oxononanoic acid; 3,6-Nonadienal; 9,10-EOT; 10-OPDA; 9(S)-HOT; OPC8-CoA; trans-2-Enoyl-OPC8-CoA; 3-Oxo-OPC8-CoA; OPC6-CoA; trans-2-Enoyl-OPC6-CoA; 3-Oxo-OPC6-CoA; OPC4-CoA; trans-2-Enoyl-OPC4-CoA; 3-Oxo-OPC4-CoA; (+)-7-Isojasmonic acid CoA; 2(R)-HPOT; 2(R)-HOT; Heptadecatrienal; Norlinolenic acid; Volicitin; 17-Hydroxylinolenic acid; (3Z)-Hex-3-en-1-yl acetate; 9-Hydroxy-12-oxo-10(E),15(Z)-octadecadienoic acid; 9-Hydroxy-12-oxo-15(Z)-octadecenoic acid
